Lactobacillus plantarum strain Nizo2260 (Tjmoutinho/Lactobacillus): Naphthalene degradation
Organism: Lactiplantibacillus plantarum
7 reactions and 6 genes.
The model file names no subsystems; reactions are grouped by the subsystem or pathway that their identifiers have in BiGG, VMH, KEGG or MetaCyc, so a group may be only a fragment of its pathway.

- H2O + NAD + 3-Methylsalicylaldehyde <-> NADH + 2 H+ + 3-Methylsalicylate in the cytosol. rxn04723 (EC 1.2.1.-), encoded by 1590_._235_._peg_._2310.
- NAD + (2-Naphthyl)methanol <-> NADH + H+ + 2-Naphthaldehyde in the cytosol. (2-naphthyl)methanol:NAD+ oxidoreductase (EC 1.1.1.1), encoded by 1590_._235_._peg_._1314 or 1590_._235_._peg_._134 or 1590_._235_._peg_._1472 or 1590_._235_._peg_._1660 or 1590_._235_._peg_._1992.
- H2O + NAD + 2-Naphthaldehyde <-> NADH + 2 H+ + 2-Naphthoic acid in the cytosol. rxn04737 (EC 1.2.1.-), encoded by 1590_._235_._peg_._2310.
- H2O + NAD + Salicylaldehyde <-> NADH + 2 H+ + SALC in the cytosol. salicylaldehyde:NAD+ oxidoreductase (EC 1.2.1.-, 1.2.1.65), encoded by 1590_._235_._peg_._2310.
- NAD + 1-Naphthalenemethanol <-> NADH + H+ + 1-Naphthaldehyde in the cytosol. 1-hydroxymethylnaphthalene:NAD+ oxidoreductase (EC 1.1.1.1), encoded by 1590_._235_._peg_._1314 or 1590_._235_._peg_._134 or 1590_._235_._peg_._1472 or 1590_._235_._peg_._1660 or 1590_._235_._peg_._1992.
- H2O + NAD + 1-Naphthaldehyde <-> NADH + 2 H+ + 1-Naphthoic acid in the cytosol. rxn04727 (EC 1.2.1.-), encoded by 1590_._235_._peg_._2310.
- H2O + NAD + 4-Hydroxymethylsalicylaldehyde <-> NADH + 2 H+ + 4-Hydroxymethylsalicylate in the cytosol. rxn04744 (EC 1.2.1.-), encoded by 1590_._235_._peg_._2310.

Genes: 1590_._235_._peg_._2310, 1590_._235_._peg_._1314, 1590_._235_._peg_._134, 1590_._235_._peg_._1472, 1590_._235_._peg_._1660, 1590_._235_._peg_._1992